Glutathione metabolism in Lacticaseibacillus rhamnosus
Subsystem of Lactobacillus rhamnosus strain Lrh46 (Tjmoutinho/Lactobacillus), a genome-scale metabolic model of Lacticaseibacillus rhamnosus. It holds 5 reactions and 6 genes.
The model file names no subsystems; reactions are grouped by the subsystem or pathway that their identifiers have in BiGG, VMH, KEGG or MetaCyc, so a group may be only a fragment of its pathway.

reaction | equation | compartment | EC | gene rule | PMID
rxn00650_c: L-cysteinylglycine dipeptidase | H2O + Cys-Gly <-> Glycine + L-Cysteine | cytosol | 3.4.11.1, 3.4.11.2, 3.4.11.23 | 47715_._281_._peg_._274 or (47715_._281_._peg_._1438 or 47715_._281_._peg_._1575) | -
rxn00646_c: L-Glutamate:L-cysteine gamma-ligase (ADP-forming) | ATP + L-Glutamate + L-Cysteine -> ADP + Phosphate + H+ + gamma-Glutamylcysteine | cytosol | 6.3.2.2 | 47715_._281_._peg_._2887 | -
rxn00350_c: glutathione gamma-glutamylaminopeptidase | L-Glutamate + Cys-Gly -> H2O + GSH | cytosol | 2.3.2.2, 3.4.19.13 | - | -
rxn00205_c: Glutathione:hydrogen-peroxide oxidoreductase | H2O2 + 2 GSH -> 2 H2O + Oxidized glutathione | cytosol | 1.11.1.9 | 47715_._281_._peg_._2385 or 47715_._281_._peg_._2385 | -
rxn06060_c: Thiosulfate:thiol sulfurtransferase | 2 GSH + H2S2O3 <-> H+ + Sulfite + Oxidized glutathione + H2S | cytosol | 2.8.1.3 | 47715_._281_._peg_._1192 | -

Genes: 47715_._281_._peg_._2887, 47715_._281_._peg_._274, 47715_._281_._peg_._1438, 47715_._281_._peg_._1575, 47715_._281_._peg_._2385, 47715_._281_._peg_._1192